# Degradation of aromatic compounds - Serratia rhizosphaerae
KEGG pathway srhz01220
Organism: Serratia rhizosphaerae (Prokaryotes > Bacteria > Enterobacteria > Serratia)
The steps and any description are KEGG's general ones. This genome's genes are matched to them by orthology.
Class: Pathway map

[Benzoate degradation, benzoate => catechol / methylbenzoate => methylcatechol (module M00551, complete in this genome)]
(1) Benzoate => (1R,6S)-1,6-Dihydroxycyclohexa-2,4-diene-1-carboxylate. Benzoate + NADH + H+ + Oxygen <=> (1R,6S)-1,6-Dihydroxycyclohexa-2,4-diene-1-carboxylate + NAD+ (R05621, EC 1.14.12.10). Catalysed by benzoate/toluate 1,2-dioxygenase subunit alpha: FO014_19080; benzoate/toluate 1,2-dioxygenase subunit beta: benB (FO014_19075); benzoate/toluate 1,2-dioxygenase reductase component: FO014_19070.
(2) (1R,6S)-1,6-Dihydroxycyclohexa-2,4-diene-1-carboxylate => Catechol. (1R,6S)-1,6-Dihydroxycyclohexa-2,4-diene-1-carboxylate + NAD+ <=> Catechol + NADH + CO2 + H+ (R00813, EC 1.3.1.25). Catalysed by dihydroxycyclohexadiene carboxylate dehydrogenase: FO014_19065.
(3) New starting compound: Toluate => cis-1,2-Dihydroxy-4-methylcyclohexa-3,5-diene-1-carboxylate. Toluate + Oxygen + NADH + H+ <=> cis-1,2-Dihydroxy-4-methylcyclohexa-3,5-diene-1-carboxylate + NAD+ (R05290, EC 1.14.12.-). Catalysed by benzoate/toluate 1,2-dioxygenase subunit alpha: FO014_19080; benzoate/toluate 1,2-dioxygenase subunit beta: benB; benzoate/toluate 1,2-dioxygenase reductase component: FO014_19070.
(4) cis-1,2-Dihydroxy-4-methylcyclohexa-3,5-diene-1-carboxylate => 4-Methylcatechol. cis-1,2-Dihydroxy-4-methylcyclohexa-3,5-diene-1-carboxylate + NAD+ <=> 4-Methylcatechol + CO2 + NADH + H+ (R05292, EC 1.3.1.67). Catalysed by dihydroxycyclohexadiene carboxylate dehydrogenase: FO014_19065.
(5) New starting compound: o-Toluate => 1,2-Dihydroxy-6-methylcyclohexa-3,5-dienecarboxylate. o-Toluate + Oxygen + NADH + H+ <=> 1,2-Dihydroxy-6-methylcyclohexa-3,5-dienecarboxylate + NAD+ (R05428, EC 1.14.12.-). Catalysed by benzoate/toluate 1,2-dioxygenase subunit alpha: FO014_19080; benzoate/toluate 1,2-dioxygenase subunit beta: benB; benzoate/toluate 1,2-dioxygenase reductase component: FO014_19070.
(6) 1,2-Dihydroxy-6-methylcyclohexa-3,5-dienecarboxylate => 2,3-Dihydroxytoluene. 1,2-Dihydroxy-6-methylcyclohexa-3,5-dienecarboxylate + NAD+ <=> 2,3-Dihydroxytoluene + NADH + CO2 + H+ (R05314, EC 1.3.1.68). Catalysed by dihydroxycyclohexadiene carboxylate dehydrogenase: FO014_19065.
(7) New starting compound: m-Methylbenzoate => 1,6-Dihydroxy-5-methylcyclohexa-2,4-dienecarboxylate. m-Methylbenzoate + NADH + Oxygen + H+ <=> 1,6-Dihydroxy-5-methylcyclohexa-2,4-dienecarboxylate + NAD+ (R05665, EC 1.14.12.-). Catalysed by benzoate/toluate 1,2-dioxygenase subunit alpha: FO014_19080; benzoate/toluate 1,2-dioxygenase subunit beta: benB; benzoate/toluate 1,2-dioxygenase reductase component: FO014_19070.
(8) 1,6-Dihydroxy-5-methylcyclohexa-2,4-dienecarboxylate => 2,3-Dihydroxytoluene. 1,6-Dihydroxy-5-methylcyclohexa-2,4-dienecarboxylate + NAD+ <=> 2,3-Dihydroxytoluene + CO2 + NADH + H+ (R05309, EC 1.3.1.-). Catalysed by dihydroxycyclohexadiene carboxylate dehydrogenase: FO014_19065.

[Homoprotocatechuate degradation, homoprotocatechuate => 2-oxohept-3-enedioate (module M00533, complete in this genome)]
(1) 3,4-Dihydroxyphenylacetate => 2-Hydroxy-5-carboxymethylmuconate semialdehyde. 3,4-Dihydroxyphenylacetate + Oxygen <=> 2-Hydroxy-5-carboxymethylmuconate semialdehyde (R03303, EC 1.13.11.15). Catalysed by 3,4-dihydroxyphenylacetate 2,3-dioxygenase: hpaD (FO014_07070).
(2) 2-Hydroxy-5-carboxymethylmuconate semialdehyde => 5-Carboxymethyl-2-hydroxymuconate. 2-Hydroxy-5-carboxymethylmuconate semialdehyde + NAD+ + H2O <=> 5-Carboxymethyl-2-hydroxymuconate + NADH + H+ (R04418, EC 1.2.1.60). Catalysed by 5-carboxymethyl-2-hydroxymuconic-semialdehyde dehydrogenase: hpaE (FO014_07075).
(3) 5-Carboxymethyl-2-hydroxymuconate <=> 5-Carboxy-2-oxohept-3-enedioate (R04379, EC 5.3.3.10). Catalysed by 5-carboxymethyl-2-hydroxymuconate isomerase: FO014_07065.
(4) 5-Carboxy-2-oxohept-3-enedioate => 2-Hydroxyhepta-2,4-dienedioate. 5-Carboxy-2-oxohept-3-enedioate <=> 2-Hydroxyhepta-2,4-dienedioate + CO2 (R04380, EC 4.1.1.68). Catalysed by 5-oxopent-3-ene-1,2,5-tricarboxylate decarboxylase / 2-hydroxyhepta-2,4-diene-1,7-dioate isomerase: FO014_07080, FO014_07085.
(5) 2-Hydroxyhepta-2,4-dienedioate => 2-Oxohept-3-enedioate. 2-Oxohept-3-enedioate <=> 2-Hydroxyhepta-2,4-dienedioate (R04134, EC 5.3.3.-). Catalysed by 5-oxopent-3-ene-1,2,5-tricarboxylate decarboxylase / 2-hydroxyhepta-2,4-diene-1,7-dioate isomerase: FO014_07080, FO014_07085.

[Catechol ortho-cleavage, catechol => 3-oxoadipate (module M00568, complete in this genome)]
(1) Catechol => cis,cis-Muconate. Catechol + Oxygen <=> cis,cis-Muconate (R00817, EC 1.13.11.1). Catalysed by catechol 1,2-dioxygenase: catA (FO014_19085).
(2) cis,cis-Muconate <=> (S)-5-Oxo-2,5-dihydrofuran-2-acetate (R06989, EC 5.5.1.1). Catalysed by muconate cycloisomerase: FO014_19095.
(3) (S)-5-Oxo-2,5-dihydrofuran-2-acetate <=> 2-Oxo-2,3-dihydrofuran-5-acetate (R06990, EC 5.3.3.4). Catalysed by muconolactone D-isomerase: catC (FO014_19090).
(4) 2-Oxo-2,3-dihydrofuran-5-acetate => 3-Oxoadipate. 2-Oxo-2,3-dihydrofuran-5-acetate + H2O <=> 3-Oxoadipate (R02991, EC 3.1.1.24). Catalysed by 3-oxoadipate enol-lactonase: pcaD (FO014_19100).

[Further reactions]
2-Hydroxymuconate <=> gamma-Oxalocrotonate (R03966, EC 5.3.2.6). Catalysed by 4-oxalocrotonate tautomerase: FO014_03110.
Acetaldehyde => Acetyl-CoA. Acetaldehyde + CoA + NAD+ <=> Acetyl-CoA + NADH + H+ (R00228, EC 1.2.1.10). Catalysed by acetaldehyde dehydrogenase / alcohol dehydrogenase: adhE (FO014_09805), adhE (FO014_20965).
2-Hydroxy-5-methyl-cis,cis-muconate <=> 2-Oxo-5-methyl-cis-muconate (R05389, EC 5.3.2.6). Catalysed by 4-oxalocrotonate tautomerase: FO014_03110.
trans-Cinnamate => cis-3-(3-Carboxyethenyl)-3,5-cyclohexadiene-1,2-diol. trans-Cinnamate + Oxygen + NADH + H+ <=> cis-3-(3-Carboxyethenyl)-3,5-cyclohexadiene-1,2-diol + NAD+ (R06783, EC 1.14.12.19). Catalysed by 3-phenylpropionate/trans-cinnamate dioxygenase ferredoxin reductase component: FO014_14920.
4-Methylbenzyl alcohol => p-Tolualdehyde. 4-Methylbenzyl alcohol + NAD+ <=> p-Tolualdehyde + NADH + H+ (R05282, EC 1.1.1.90). Catalysed by aryl-alcohol dehydrogenase: FO014_03280.
2-Methylbenzyl alcohol => 2-Methylbenzaldehyde. 2-Methylbenzyl alcohol + NAD+ <=> 2-Methylbenzaldehyde + NADH + H+ (R05348, EC 1.1.1.90). Catalysed by aryl-alcohol dehydrogenase: FO014_03280.
3-Methylbenzyl alcohol => 3-Methylbenzaldehyde. 3-Methylbenzyl alcohol + NAD+ <=> 3-Methylbenzaldehyde + NADH + H+ (R05347, EC 1.1.1.90). Catalysed by aryl-alcohol dehydrogenase: FO014_03280.
Benzyl alcohol => Benzaldehyde. Benzyl alcohol + NAD+ <=> Benzaldehyde + NADH + H+ (R01763, EC 1.1.1.90). Catalysed by aryl-alcohol dehydrogenase: FO014_03280.
4-Methylcatechol => 3-Methyl-cis,cis-hexadienedioate. 4-Methylcatechol + Oxygen <=> 3-Methyl-cis,cis-hexadienedioate (R05299, EC 1.13.11.1). Catalysed by catechol 1,2-dioxygenase: catA.
3-Methyl-cis,cis-hexadienedioate <=> 3-Methylmuconolactone (R09229, EC 5.5.1.1). Catalysed by muconate cycloisomerase: FO014_19095.
Toluate => cis-1,2-Dihydroxy-4-methylcyclohexa-3,5-diene-1-carboxylate. Toluate + Oxygen + NADPH + H+ <=> cis-1,2-Dihydroxy-4-methylcyclohexa-3,5-diene-1-carboxylate + NADP+ (R05291, EC 1.14.12.-). Catalysed by benzoate/toluate 1,2-dioxygenase subunit alpha: FO014_19080; benzoate/toluate 1,2-dioxygenase subunit beta: benB; benzoate/toluate 1,2-dioxygenase reductase component: FO014_19070.
cis-1,2-Dihydroxy-4-methylcyclohexa-3,5-diene-1-carboxylate => 4-Methylcatechol. cis-1,2-Dihydroxy-4-methylcyclohexa-3,5-diene-1-carboxylate + NADP+ <=> 4-Methylcatechol + CO2 + NADPH + H+ (R05293, EC 1.3.1.67). Catalysed by dihydroxycyclohexadiene carboxylate dehydrogenase: FO014_19065.
2-Carboxy-2,5-dihydro-5-oxofuran-2-acetate => 2-Oxo-2,3-dihydrofuran-5-acetate. 2-Carboxy-2,5-dihydro-5-oxofuran-2-acetate <=> 2-Oxo-2,3-dihydrofuran-5-acetate + CO2 (R03470, EC 4.1.1.44). Catalysed by 4-carboxymuconolactone decarboxylase: FO014_03135, FO014_03525.
Benzoate => (1R,6S)-1,6-Dihydroxycyclohexa-2,4-diene-1-carboxylate. Benzoate + NADPH + H+ + Oxygen <=> (1R,6S)-1,6-Dihydroxycyclohexa-2,4-diene-1-carboxylate + NADP+ (R05622, EC 1.14.12.10). Catalysed by benzoate/toluate 1,2-dioxygenase subunit alpha: FO014_19080; benzoate/toluate 1,2-dioxygenase subunit beta: benB; benzoate/toluate 1,2-dioxygenase reductase component: FO014_19070.
Phenol => 4-Hydroxybenzoate. 4-Hydroxybenzoate <=> Phenol + CO2 (R01238, EC 4.1.1.61). Catalysed by flavin prenyltransferase: FO014_17725.
4-Hydroxyphenylacetate => 3,4-Dihydroxyphenylacetate. 4-Hydroxyphenylacetate + Oxygen + NADH + H+ <=> 3,4-Dihydroxyphenylacetate + NAD+ + H2O (R02698, EC 1.14.14.9). Catalysed by 4-hydroxyphenylacetate 3-monooxygenase: hpaB (FO014_07040); flavin reductase (NADH): hpaC (FO014_07035).
Phenylpropanoate => cis-3-(Carboxy-ethyl)-3,5-cyclo-hexadiene-1,2-diol. Phenylpropanoate + Oxygen + NADH + H+ <=> cis-3-(Carboxy-ethyl)-3,5-cyclo-hexadiene-1,2-diol + NAD+ (R06782, EC 1.14.12.19). Catalysed by 3-phenylpropionate/trans-cinnamate dioxygenase ferredoxin reductase component: FO014_14920.
1-Hydroxymethylnaphthalene => 1-Naphthaldehyde. 1-Hydroxymethylnaphthalene + NAD+ <=> 1-Naphthaldehyde + NADH + H+ (R06917, EC 1.1.1.1). Catalysed by S-(hydroxymethyl)glutathione dehydrogenase / alcohol dehydrogenase: FO014_02705; acetaldehyde dehydrogenase / alcohol dehydrogenase: adhE; alcohol dehydrogenase, propanol-preferring: adhP (FO014_11990); alcohol dehydrogenase: yiaY (FO014_16265).
(2-Naphthyl)methanol => 2-Naphthaldehyde. (2-Naphthyl)methanol + NAD+ <=> 2-Naphthaldehyde + NADH + H+ (R06927, EC 1.1.1.1). Catalysed by S-(hydroxymethyl)glutathione dehydrogenase / alcohol dehydrogenase: FO014_02705; acetaldehyde dehydrogenase / alcohol dehydrogenase: adhE; alcohol dehydrogenase, propanol-preferring: adhP; alcohol dehydrogenase: yiaY.
2-Fluorobenzoate => 6-Fluorocyclohexadiene-cis,cis-1,2-diol-1-carboxylate. 2-Fluorobenzoate + NADH + H+ + Oxygen <=> 6-Fluorocyclohexadiene-cis,cis-1,2-diol-1-carboxylate + NAD+ (R08101, EC 1.14.12.10). Catalysed by benzoate/toluate 1,2-dioxygenase subunit alpha: FO014_19080; benzoate/toluate 1,2-dioxygenase subunit beta: benB; benzoate/toluate 1,2-dioxygenase reductase component: FO014_19070.
3-Fluorobenzoate => 5-Fluorocyclohexadiene-cis,cis-1,2-diol-1-carboxylate. 3-Fluorobenzoate + NADH + H+ + Oxygen <=> 5-Fluorocyclohexadiene-cis,cis-1,2-diol-1-carboxylate + NAD+ (R08109, EC 1.14.12.10). Catalysed by benzoate/toluate 1,2-dioxygenase subunit alpha: FO014_19080; benzoate/toluate 1,2-dioxygenase subunit beta: benB; benzoate/toluate 1,2-dioxygenase reductase component: FO014_19070.
5-Fluorocyclohexadiene-cis,cis-1,2-diol-1-carboxylate => 4-Fluorocatechol. 5-Fluorocyclohexadiene-cis,cis-1,2-diol-1-carboxylate + NAD+ <=> 4-Fluorocatechol + NADH + CO2 + H+ (R08112, EC 1.3.1.25). Catalysed by dihydroxycyclohexadiene carboxylate dehydrogenase: FO014_19065.
4-Fluorobenzoate => 4-Fluorocyclohexadiene-cis,cis-1,2-diol-1-carboxylate. 4-Fluorobenzoate + NADH + H+ + Oxygen <=> 4-Fluorocyclohexadiene-cis,cis-1,2-diol-1-carboxylate + NAD+ (R08110, EC 1.14.12.10). Catalysed by benzoate/toluate 1,2-dioxygenase subunit alpha: FO014_19080; benzoate/toluate 1,2-dioxygenase subunit beta: benB; benzoate/toluate 1,2-dioxygenase reductase component: FO014_19070.
4-Fluorocyclohexadiene-cis,cis-1,2-diol-1-carboxylate => 4-Fluorocatechol. 4-Fluorocyclohexadiene-cis,cis-1,2-diol-1-carboxylate + NAD+ <=> 4-Fluorocatechol + NADH + CO2 + H+ (R08113, EC 1.3.1.25). Catalysed by dihydroxycyclohexadiene carboxylate dehydrogenase: FO014_19065.

[Modules complete in this genome]
Homoprotocatechuate degradation, homoprotocatechuate => 2-oxohept-3-enedioate (M00533)
Benzoate degradation, benzoate => catechol / methylbenzoate => methylcatechol (M00551)
Catechol ortho-cleavage, catechol => 3-oxoadipate (M00568)
